preQ0 biosynthesis in an organism or community that the file does not name
Subsystem of GCA_025148125.1 (dienerlab/2026_strain_course), a genome-scale metabolic model of an organism or community that the file does not name. It holds 5 reactions and 1 gene.

reaction | equation | compartment | EC | gene rule | PMID
rxn00299_c0: GTP 7,8-8,9-dihydrolase | H2O + GTP -> 2 H+ + Formate + 7,8-Dihydroneopterin 3'-triphosphate | cytosol | 3.5.4.16 | CP102267_1_1353 | -
rxn03419_c0: formamidopyrimidine nucleoside triphosphate amidohydrolase | H2O + Formamidopyrimidine nucleoside triphosphate <-> H+ + Formate + 2,5-Diaminopyrimidine nucleoside triphosphate | cytosol | 3.5.4.16 | CP102267_1_1353 | -
rxn03421_c0: 2,5-Diaminopyrimidine nucleoside triphosphate mutase | 2,5-Diaminopyrimidine nucleoside triphosphate <-> 2,5-Diamino-6-(5'-triphosphoryl-3',4'-trihydroxy-2'-oxopentyl)- amino-4-oxopyrimidine | cytosol | 3.5.4.16 | CP102267_1_1353 | -
rxn03174_c0: 2-Amino-4-hydroxy-6-(erythro-1,2,3-trihydroxypropyl) dihydropteridine triphosphate hydrolase | 2,5-Diamino-6-(5'-triphosphoryl-3',4'-trihydroxy-2'-oxopentyl)- amino-4-oxopyrimidine -> H2O + 7,8-Dihydroneopterin 3'-triphosphate | cytosol | 3.5.4.16 | CP102267_1_1353 | -
rxn00302_c0: GTP 8,9-hydrolase | H2O + GTP -> H+ + Formamidopyrimidine nucleoside triphosphate | cytosol | 3.5.4.16 | CP102267_1_1353 | -